Bacterial chemotaxis - Methylorubrum extorquens CM4
KEGG pathway mch02030
Organism: Methylorubrum extorquens CM4 (Prokaryotes > Bacteria > Alphaproteobacteria > Methylorubrum)
The steps and any description are KEGG's general ones. This genome's genes are matched to them by orthology.
Class: Cellular Processes > Cell motility

Chemotaxis is the process by which cells sense chemical gradients in their environment and then move towards more favorable conditions. In chemotaxis, events at the receptors control autophosphorylation of the CheA histidine kinase, and the phosphohistidine is the substrate for the response regulator CheY, which catalyzes the transfer of the phosphoryl group to a conserved aspartate. The resulting CheY-P can interact with the switch mechanism in the motor. This interaction causes a change in behavior, such as in direction or speed of rotation of flagella.

Interactions and regulation (reference wiring, genes placed by orthology)
- Key: -> activation, -| inhibition, => induced expression, =| repressed expression, --- binding, -+- dissociation, ..> indirect effect, -/- lost interaction, ... state change.
- Mchl_1809 [cheA]/Mchl_3065 [cheA] -> Mchl_0452 [cheY] group (Mchl_0452 [cheY], Mchl_1811 [cheY], Mchl_3199 [cheY], Mchl_0528 [cheY], Mchl_0911 [cheY]); Mchl_3066 [cheB]/Mchl_1812 [cheB]/Mchl_0876 [cheBR] (phosphorylation)
- Mchl_3066 [cheB]/Mchl_1812 [cheB]/Mchl_0876 [cheBR] -> Mchl_0779 [mcp] group (Mchl_0779 [mcp], Mchl_2560 [mcp], Mchl_2660 [mcp], Mchl_3471 [mcp], Mchl_1427 [mcp]) (demethylation, inhibition)
- Mchl_0779 [mcp] group -> the complex of Mchl_3061 [cheW]/Mchl_3063 [cheW]/Mchl_1810 [cheW] + Mchl_1809 [cheA]/Mchl_3065 [cheA]
- Mchl_0452 [cheY] group ..> the complex of Mchl_4457 [fliN]/Mchl_4580 [fliN]/Mchl_0650 [fliN] + Mchl_3274 [fliM]/Mchl_0653 [fliM] + Mchl_4459 [fliG]/Mchl_0649 [fliG]
- the complex of Mchl_4457 [fliN]/Mchl_4580 [fliN]/Mchl_0650 [fliN] + Mchl_3274 [fliM]/Mchl_0653 [fliM] + Mchl_4459 [fliG]/Mchl_0649 [fliG] ..> the complex of Mchl_5297 [motA]/Mchl_0654 [motA] + Mchl_2637 [motB]/Mchl_5298 [motB]/Mchl_0642 [motB]
- Mchl_3062 [cheR]/Mchl_1813 [cheR]/Mchl_0876 [cheBR] -> Mchl_0779 [mcp] group (methylation, inhibition)
- Mchl_0451 [cheZ]/Mchl_3105 [cheZ] -| Mchl_0452 [cheY] group (dephosphorylation)
- Mchl_4457 [fliN]/Mchl_4580 [fliN]/Mchl_0650 [fliN] -| Mchl_0452 [cheY] group (dephosphorylation)

Genes
- Mchl_0779: methyl-accepting chemotaxis sensory transducer with Cache sensor [K03406]
- Mchl_2560: methyl-accepting chemotaxis sensory transducer [K03406]
- Mchl_2660: methyl-accepting chemotaxis sensory transducer with Pas/Pac sensor [K03406]
- Mchl_3471: methyl-accepting chemotaxis sensory transducer [K03406]
- Mchl_1427: methyl-accepting chemotaxis sensory transducer [K03406]
- Mchl_1809: CheA signal transduction histidine kinase [K03407; EC 2.7.13.3]
- Mchl_3065: CheA signal transduction histidine kinase [K03407; EC 2.7.13.3]
- Mchl_3061: CheW protein [K03408]
- Mchl_3063: CheW protein [K03408]
- Mchl_1810: CheW protein [K03408]
- Mchl_0452: response regulator receiver protein [K03413]
- Mchl_1811: response regulator receiver protein [K03413]
- Mchl_3199: response regulator receiver protein [K03413]
- Mchl_0528: response regulator receiver protein [K03413]
- Mchl_0911: response regulator receiver protein [K03413]
- Mchl_0451: putative chemotaxis phosphatase, CheZ [K03414]
- Mchl_3105: putative chemotaxis phosphatase, CheZ [K03414]
- Mchl_3066: response regulator receiver modulated CheB methylesterase [K03412; EC 3.1.1.61, 3.5.1.44]
- Mchl_1812: response regulator receiver modulated CheB methylesterase [K03412; EC 3.1.1.61, 3.5.1.44]
- Mchl_0876: signal transduction histidine kinase [K13924; EC 2.1.1.80, 3.1.1.61]
- Mchl_3062: MCP methyltransferase, CheR-type [K00575; EC 2.1.1.80]
- Mchl_1813: MCP methyltransferase, CheR-type [K00575; EC 2.1.1.80]
- Mchl_4459: flagellar motor switch protein FliG [K02410]
- Mchl_0649: flagellar motor switch protein FliG [K02410]
- Mchl_3274: flagellar motor switch protein FliM [K02416]
- Mchl_0653: surface presentation of antigens (SPOA) protein [K02416]
- Mchl_4457: flagellar motor switch protein FliN [K02417]
- Mchl_4580: surface presentation of antigens (SPOA) protein [K02417]
- Mchl_0650: flagellar motor switch protein FliN [K02417]
- Mchl_5297: MotA/TolQ/ExbB proton channel [K02556]
- Mchl_0654: chemotaxis MotA protein [K02556]
- Mchl_2637: OmpA/MotB domain protein [K02557]
- Mchl_5298: OmpA/MotB domain protein [K02557]
- Mchl_0642: OmpA/MotB domain protein [K02557]
